Path2Models BMID000000142320: Methane metabolism
Organism: Bdellovibrio bacteriovorus str. Tiberius
19 reactions and 24 genes.
The model assigns no subsystems; reactions are grouped by the KEGG pathway of their KEGG reaction, so a group may be only a fragment of its pathway. Arrows are two-way because the pipeline did not curate directions.

- D-fructofuranose 1,6-bisphosphate(4-) ⇌ D-glyceraldehyde 3-phosphate + glycerone phosphate in the intracellular. D-fructose-1,6-bisphosphate D-glyceraldehyde-3-phosphate-lyase (glycerone-phosphate-forming) (EC 4.1.2.13), encoded by Bdt_2292.
- H(+) + D-fructofuranose 1,6-bisphosphate(4-) + ADP ⇌ ATP + beta-D-fructofuranose 6-phosphate(2-) in the intracellular. ATP:D-fructose-6-phosphate 1-phosphotransferase (EC 2.7.1.11), encoded by Bdt_3301 or Bdt_1892.
- H2O + D-fructofuranose 1,6-bisphosphate(4-) ⇌ beta-D-fructofuranose 6-phosphate(2-) + phosphate in the intracellular. D-Fructose-1,6-bisphosphate 1-phosphohydrolase (EC 3.1.3.11), encoded by Bdt_1892 or Bdt_3301.
- diphosphate(3-) + AMP + acetyl-CoA(4-) ⇌ CoA + acetate + ATP in the intracellular. Acetate:CoA ligase (AMP-forming) (EC 6.2.1.1), encoded by Bdt_0492 or Bdt_1282.
- H(+) + NADH(2-) + oxaloacetate ⇌ NAD(+) + (S)-malate in the intracellular. (S)-malate:NAD+ oxidoreductase (EC 1.1.1.299, 1.1.1.37, 1.1.1.38), encoded by Bdt_0879.
- H(+) + NADH(2-) + 3-phospho-hydroxypyruvate ⇌ 3-phospho-D-glycerate + NAD(+) in the intracellular. 3-Phospho-D-glycerate:NAD+ 2-oxidoreductase (EC 1.1.1.95), encoded by Bdt_1456 or Bdt_2828.
- 3-phospho-D-glycerate ⇌ 2-phospho-D-glycerate in the intracellular. 2-Phospho-D-glycerate 2,3-phosphomutase (EC 5.4.2.1, 5.4.2.4), encoded by Bdt_2646 or Bdt_2683.
- H2O + phosphoenolpyruvate ⇌ 2-phospho-D-glycerate in the intracellular. 2-phospho-D-glycerate hydro-lyase (phosphoenolpyruvate-forming) (EC 4.2.1.11), encoded by Bdt_0754.
- H(+) + NADH(2-) + S-formylglutathionate(1-) ⇌ S-(hydroxymethyl)glutathione(1-) + NAD(+) in the intracellular. S-(hydroxymethyl)glutathione dehydrogenase (EC 1.-.-.-, 1.1.1.284), encoded by Bdt_0860.
- H(+) + NADH(2-) + formaldehyde ⇌ methanol + NAD(+) in the intracellular. methanol:NAD+ oxidoreductase (EC 1.1.1.244), encoded by Bdt_0756 or Bdt_1139.
- hydrogen peroxide + formaldehyde ⇌ methanol + dioxygen in the intracellular. Methanol:oxygen oxidereductase (EC 1.1.3.13), encoded by Bdt_0756 or Bdt_1139.
- 2 H(+) + 2 ferrocytochrome c + formaldehyde ⇌ methanol + 2 ferricytochrome c in the intracellular. methanol:ferricytochrome-c oxidoreductase (EC 1.1.2.7), encoded by Bdt_0756 or Bdt_1139.
- H(+) + oxaloacetate + phosphate ⇌ CO(2) + H2O + phosphoenolpyruvate in the intracellular. phosphate:oxaloacetate carboxy-lyase (adding phosphate;phosphoenolpyruvate-forming) (EC 4.1.1.31), encoded by Bdt_0579.
- H(+) + CO(2) + reduced ferredoxin + acetyl-CoA(4-) ⇌ CoA + oxidized ferredoxin + pyruvate in the intracellular. pyruvate:ferredoxin 2-oxidoreductase (CoA-acetylating) (EC 1.2.7.-, 1.2.7.1), encoded by Bdt_0386 or Bdt_0740 or Bdt_0741 or Bdt_2649.
- H2O + pyruvate + ATP ⇌ 2 H(+) + AMP + phosphoenolpyruvate + phosphate in the intracellular. ATP:pyruvate,water phosphotransferase (EC 2.7.9.2), encoded by Bdt_3083 or Bdt_2060.
- H2O + S-formylglutathionate(1-) ⇌ H(+) + formate + glutathione in the intracellular. S-Formylglutathione hydrolase (EC 3.1.2.12), encoded by Bdt_0861.
- (6R)-5,10-methylenetetrahydrofolate + H2O + glycine ⇌ L-serine + (6S)-5,6,7,8-tetrahydrofolate in the intracellular. 5,10-Methylenetetrahydrofolate:glycine hydroxymethyltransferase (EC 2.1.2.1), encoded by Bdt_1977 or Bdt_0654.
- H2O + glycine + 5,10-methylenetetrahydromethanopterin(3-) ⇌ L-serine + 5,6,7,8-tetrahydromethanopterin(3-) in the intracellular. 5,10-methylenetetrahydromethanopterin:glycine hydroxymethyltransferase (EC 2.1.2.-, 2.1.2.1), encoded by Bdt_1977.
- L-serine + glyoxylate ⇌ glycine + 3-hydroxypyruvate in the intracellular. L-Serine:glyoxylate aminotransferase (EC 2.6.1.45), encoded by Bdt_1977.